A KEGG organism pathway
Organism: Curtobacterium sp. 458 (Prokaryotes > Bacteria > Actinomycetota > Curtobacterium)
Derived from the reference map by orthology, which does not show that the pathway is active here.
Only part of this genome's gene assignments is listed here.

Reactions:
Hydrogen sulfide => L-Cysteine. O-Acetyl-L-serine + Hydrogen sulfide <=> L-Cysteine + Acetate (R00897, EC 2.5.1.47). Catalysed by cysteine synthase: cysK (QPJ90_10075).

The pathway described above: Sulfur cycle - Curtobacterium sp. 458
KEGG pathway curb01320
Class: Pathway map
